Terpenoid backbone biosynthesis in Enterococcus faecium E3346
Subsystem of AGORA2 Enterococcus faecium E3346, a genome-scale metabolic model of Enterococcus faecium E3346, version 2.01. It holds 12 reactions and 6 genes.

1. 1-deoxy-D-xylulose 5-phosphate synthase, EC 4.1.3.37
   Glyceraldehyde 3-phosphate + H+ + Pyruvate → CO2 + 1-deoxy-D-xylulose 5-phosphate  (cytosol)
   Genes: 1138925.3.442.peg or 1138925.3.443.peg

2. 1-deoxy-D-xylulose reductoisomerase, EC 1.1.1.267
   1-deoxy-D-xylulose 5-phosphate + H+ + NADPH → 2-C-methyl-D-erythritol 4-phosphate + NADP+  (cytosol)

3. 2-C-methyl-D-erythritol 4-phosphate cytidylyltransferase, EC 2.7.7.60
   2-C-methyl-D-erythritol 4-phosphate + CTP + H+ → 4-(cytidine 5-diphospho)-2-C-methyl-D-erythritol + Diphosphate  (cytosol)
   Genes: OKQ_RS15290

4. 4-(cytidine 5-diphospho)-2-C-methyl-D-erythritol kinase, EC 2.7.1.148
   4-(cytidine 5-diphospho)-2-C-methyl-D-erythritol + ATP → 2-phospho-4-(cytidine 5-diphospho)-2-C-methyl-D-erythritol + ADP + H+  (cytosol)
   Genes: OKQ_RS17560

5. 2-C-methyl-D-erythritol 2,4-cyclodiphosphate synthase, EC 4.6.1.12
   2-phospho-4-(cytidine 5-diphospho)-2-C-methyl-D-erythritol → 2-C-methyl-D-erythritol 2,4-cyclodiphosphate + CMP  (cytosol)

6. 2C-methyl-D-erythritol 2,4 cyclodiphosphate dehydratase, EC 1.17.7.1
   2-C-methyl-D-erythritol 2,4-cyclodiphosphate + NADH → 1-hydroxy-2-methyl-2-(E)-butenyl 4-diphosphate + H2O + NAD+  (cytosol)

7. 1-hydroxy-2-methyl-2-(E)-butenyl 4-diphosphate reductase (dmpp), EC 1.17.1.2
   1-hydroxy-2-methyl-2-(E)-butenyl 4-diphosphate + H+ + NADH → Dimethylallyl diphosphate + H2O + NAD+  (cytosol)

8. geranylgeranyltranstransferase, EC 2.5.1.81
   2-trans,6-trans,10-trans-geranylgeranyl diphosphate(3-) + Isopentenyl diphosphate → all-trans-Pentaprenyl diphosphate + Diphosphate  (cytosol)
   Genes: OKQ_RS17105 or OKQ_RS17100

9. trans-pentaprenyltranstransferase, EC 2.5.1.90
   Isopentenyl diphosphate + all-trans-Pentaprenyl diphosphate → all-trans-Hexaprenyl diphosphate + Diphosphate  (cytosol)
   Genes: OKQ_RS17105 or OKQ_RS17100

10. trans-hexaprenyltranstransferase, EC 2.5.1.30
   all-trans-Hexaprenyl diphosphate + Isopentenyl diphosphate → all-trans-Heptaprenyl diphosphate + Diphosphate  (cytosol)
   Genes: OKQ_RS17105 and OKQ_RS17100

11. all-trans-Heptaprenyltransferase, EC 2.5.1.90
   all-trans-Heptaprenyl diphosphate + Isopentenyl diphosphate → all-trans-Octaprenyl diphosphate + Diphosphate  (cytosol)

12. prenyl transferase, EC 2.5.1.30
   Farnesyl diphosphate + 4 Isopentenyl diphosphate → all-trans-Heptaprenyl diphosphate + 4 Diphosphate  (cytosol)